Sphingomonas sp. Leaf34 (dtriadis/ModelSEEDpy): beta-Alanine metabolism
Organism: Sphingomonas sp. Leaf34
4 reactions and 3 genes.
The model file names no subsystems; reactions are grouped by the subsystem or pathway that their identifiers have in BiGG, VMH, KEGG or MetaCyc, so a group may be only a fragment of its pathway.

reaction | equation | compartment | EC | gene rule | PMID
rxn00501_c0: 3-Oxopropanoate:NAD+ oxidoreductase (decarboxylating, CoA-acetylating) | NAD + CoA + 3-Oxopropanoate <-> NADH + CO2 + Acetyl-CoA | cytosol | 1.2.1.18, 1.2.1.27 | ASF00_RS15590 | -
rxn00346_c0: L-aspartate 1-carboxy-lyase (beta-alanine-forming) | L-Aspartate + H+ -> CO2 + beta-Alanine | cytosol | 4.1.1.11, 4.1.1.15 | - | -
rxn00653_c0: 3-aminopropanal:NAD+ oxidoreductase | NADH + 2 H+ + beta-Alanine <-> H2O + NAD + 3-Aminopropanal | cytosol | 1.2.1.-, 1.2.1.19, 1.2.1.3 | ASF00_RS12030 | -
rxn01791_c0: (R)-Pantoate:beta-alanine ligase (AMP-forming) | ATP + beta-Alanine + Pantoate -> PPi + AMP + 2 H+ + PAN | cytosol | 6.3.2.1 | ASF00_RS03415 | -

Genes: ASF00_RS15590, ASF00_RS12030, ASF00_RS03415